Carotenoid biosynthesis in Brevibacillus massiliensis
Subsystem of 1118054.3 (emmamglass/ProbioticsAndWomensHealth), a genome-scale metabolic model of Brevibacillus massiliensis. It holds 3 reactions and 2 genes.
The model file names no subsystems; reactions are grouped by the subsystem or pathway that their identifiers have in BiGG, VMH, KEGG or MetaCyc, so a group may be only a fragment of its pathway.
The model names genes by KEGG entries, such as bbe:BBR47_19760. These are probably homologs, not this organism's own genes.

1. 15-cis-phytoene:plastoquinone oxidoreductase, EC 1.3.5.5
   15-cis-Phytoene + Plastoquinone <=> (15Z,9'Z)-di-cis-phytofluene + Plastoquinol  (cytosol)
   Genes: bbe:BBR47_19760

2. 15,9'-dicis-phytofluene:plastoquinone oxidoreductase, EC 1.3.5.5
   Plastoquinone + (15Z,9'Z)-di-cis-phytofluene <=> Plastoquinol + (6E,10Z,12E,14E,16Z,18E,20E,22Z,26E)-2,6,10,14,19,23,27,31-octamethyldotriaconta-2,6,10,12,14,16,18,20,22,26,30-undecaene  (cytosol)
   Genes: bbe:BBR47_19760

3. Lycopene Beta-Cyclase, EC 5.5.1.19
   Lycopene => gamma-Carotene  (cytosol)
   Genes: ava:Ava_4521